A KEGG organism pathway
Organism: Providencia stuartii 2017-45-35 (Prokaryotes > Bacteria > Enterobacteria > Providencia)
Derived from the reference map by orthology, which does not show that the pathway is active here.

Genes
recJ (OI982_19890): single-stranded-DNA-specific exonuclease RecJ [K07462; EC 3.1.-.-]
ssb (OI982_22510): single-stranded DNA-binding protein [K03111]
ssb (OI982_08165): single-stranded DNA-binding protein [K03111]
ssb (OI982_08555): single-stranded DNA-binding protein [K03111]
OI982_15225: single-stranded DNA-binding protein [K03111]
ssb (OI982_15940): single-stranded DNA-binding protein [K03111]
recF (OI982_12705): DNA replication/repair protein RecF [K03629]
recO (OI982_20200): DNA repair protein RecO [K03584]
recR (OI982_18840): recombination mediator RecR [K06187]
recA (OI982_17960): recombinase RecA [K03553]
polA (OI982_14215): DNA polymerase I [K02335; EC 2.7.7.7]
ruvA (OI982_03130): Holliday junction branch migration protein RuvA [K03550]
ruvB (OI982_03125): Holliday junction branch migration DNA helicase RuvB [K03551; EC 5.6.2.4]
ruvC (OI982_03135): crossover junction endodeoxyribonuclease RuvC [K01159; EC 3.1.21.10]
recG (OI982_14040): ATP-dependent DNA helicase RecG [K03655; EC 5.6.2.4]
recB (OI982_08695): exodeoxyribonuclease V subunit beta [K03582; EC 3.1.11.5]
recC (OI982_08705): exodeoxyribonuclease V subunit gamma [K03583; EC 3.1.11.5]
recD (OI982_08690): exodeoxyribonuclease V subunit alpha [K03581; EC 3.1.11.5]
dnaE (OI982_07685): DNA polymerase III subunit alpha [K02337; EC 2.7.7.7]
dnaN (OI982_12700): DNA polymerase III subunit beta [K02338; EC 2.7.7.7]
dnaX (OI982_18830): DNA polymerase III subunit gamma/tau [K02343; EC 2.7.7.7]
holA (OI982_07405): DNA polymerase III subunit delta [K02340; EC 2.7.7.7]
holB (OI982_00355): DNA polymerase III subunit delta' [K02341; EC 2.7.7.7]
OI982_19295: 3'-5' exonuclease [K02342; EC 2.7.7.7]
OI982_15755: 3'-5' exonuclease [K02342; EC 2.7.7.7]
dnaQ (OI982_16825): DNA polymerase III subunit epsilon [K02342; EC 2.7.7.7]
OI982_21460: 3'-5' exonuclease [K02342; EC 2.7.7.7]
OI982_00820: DNA polymerase III subunit theta [K02345; EC 2.7.7.7]
OI982_01415: DNA polymerase III subunit theta [K02345; EC 2.7.7.7]
OI982_10655: DNA polymerase III subunit chi [K02339; EC 2.7.7.7]
OI982_15660: DNA polymerase III subunit psi [K02344; EC 2.7.7.7]
priA (OI982_12045): primosomal protein N' [K04066; EC 5.6.2.4]
priB (OI982_11190): primosomal replication protein N [K02686]
OI982_18820: primosomal replication protein [K04067]

Name of this pathway: Homologous recombination - Providencia stuartii 2017-45-35
KEGG pathway ptha03440
Class: Genetic Information Processing > Replication and repair
